One subsystem of Path2Models BMID000000141898, a genome-scale metabolic model of Rickettsia slovaca str. D-CWPP: 7 reactions and 4 genes.
The model assigns no subsystems; reactions are grouped by the KEGG pathway of their KEGG reaction, so a group may be only a fragment of its pathway. Arrows are two-way because the pipeline did not curate directions.

1. L-Glutamate:ammonia ligase (ADP-forming), EC 6.3.1.2
   H(+) + L-glutamine zwitterion + ADP + phosphate ⇌ NH4(+) + ATP + L-glutamate  (intracellular)
   Genes: MC3_03765

2. L-glutamate:NAD+ oxidoreductase (deaminating), EC 1.4.1.2, 1.4.1.3, 1.4.1.4
   H2O + NAD(+) + L-glutamate ⇌ H(+) + NADH(2-) + NH4(+) + 2-oxoglutarate  (intracellular)
   Genes: MC3_06545 or MC3_00710

3. L-erythro-4-hydroxyglutamate:2-oxoglutarate aminotransferase, EC 2.6.1.1, 2.6.1.23
   2-oxoglutarate + 4-hydroxy-L-glutamate(1-) ⇌ L-glutamate + D-4-hydroxy-2-oxoglutarate  (intracellular)
   Genes: MC3_00710

4. D-Aspartate:2-oxoglutarate aminotransferase, EC 2.6.1.21
   4-hydroxy-L-glutamate(1-) + oxaloacetate ⇌ D-4-hydroxy-2-oxoglutarate + D-aspartate(1-)  (intracellular)
   Genes: MC3_00710

5. L-Glutamine amidohydrolase, EC 1.4.1.13, 1.4.7.1, 3.5.1.2, 3.5.1.38, 4.3.3.6, 6.3.5.4, 6.3.5.5
   H2O + L-glutamine zwitterion ⇌ NH4(+) + L-glutamate  (intracellular)
   Genes: MC3_03765

6. L-Glutamate:NADP+ oxidoreductase (deaminating), EC 1.4.1.13, 1.4.1.2, 1.4.1.3, 1.4.1.4
   H2O + NADP(+) + L-glutamate ⇌ H(+) + NH4(+) + 2-oxoglutarate + NADPH  (intracellular)
   Genes: MC3_00710 or MC3_06545

7. ATP:N-acetyl-L-glutamate 5-phosphotransferase, EC 2.7.2.8
   ATP + N-acetyl-L-glutamate(2-) ⇌ N-acetyl-L-gamma-glutamyl phosphate(3-) + ADP  (intracellular)
   Genes: MC3_00815

Genes: MC3_06545, MC3_00710, MC3_03765, MC3_00815

Subsystem: Arginine and proline metabolism